Cardiolipin Biosynthesis CL(a-13:0/a-13:0/a-13:0/i-19:0)[rac] (SMP0588795)

Organism: Rattus norvegicus
Category: Metabolite Pathway / Metabolic
Propagated by homology from SMP0356189

Reactions among these elements
1. Dihydroxyacetone phosphate + NADH => Glycerol 3-phosphate + NAD; enzyme: Glycerol-3-phosphate dehydrogenase [NAD(+)], cytoplasmic
2. Anteisotridecanoyl-CoA + Glycerol 3-phosphate => Coenzyme A + LysoPA(a-13:0/0:0); enzyme: Glycerol-3-phosphate acyltransferase
3. LysoPA(a-13:0/0:0) + Anteisotridecanoyl-CoA => PA(a-13:0/a-13:0) + Coenzyme A; enzyme: 1-Acyl-sn-glycerol-3-phosphate acyltransferase epsilon
4. Cytidine triphosphate + PA(a-13:0/a-13:0) => Pyrophosphate + CDP-DG(a-13:0/a-13:0); enzyme: Phosphatidate cytidylyltransferase 2
5. CDP-DG(a-13:0/a-13:0) + Glycerol 3-phosphate => PGP(a-13:0/a-13:0) + Cytidine monophosphate; enzyme: CDP-diacylglycerol--glycerol-3-phosphate 3-phosphatidyltransferase, mitochondrial

Proteins
Glycerol-3-phosphate dehydrogenase [NAD(+)], cytoplasmic (Gpd1, Q5I0F4); Phosphatidate cytidylyltransferase 2 (Cds2, Q91XU8); Phosphatidylglycerophosphatase and protein-tyrosine phosphatase 1 (Ptpmt1, P0C089); Glycerol-3-phosphate acyltransferase; 1-Acyl-sn-glycerol-3-phosphate acyltransferase epsilon; CDP-diacylglycerol--glycerol-3-phosphate 3-phosphatidyltransferase, mitochondrial; Cardiolipin synthase

Genes in the diagram
Gpd1l, Gpat2, Agpat3, Pgs1, Crls1

Metabolites
Anteisotridecanoyl-CoA; CDP-DG(a-13:0/a-13:0); CDP-DG(a-13:0/i-19:0); Coenzyme A; Cytidine monophosphate; Cytidine triphosphate; Dihydroxyacetone phosphate; Glycerol 3-phosphate; Hydrogen Ion; LysoPA(a-13:0/0:0); NAD; NADH; PA(a-13:0/a-13:0); PG(16:0/16:0); PGP(a-13:0/a-13:0); Phosphate; Pyrophosphate; Water

Description
Cardiolipin (CL) is an important component of the inner mitochondrial membrane where it constitutes about 20% of the total lipid composition. It is essential for the optimal function of numerous enzymes that are involved in mitochondrial energy metabolism (Wikipedia). Cardiolipin biosynthesis occurs mainly in the mitochondria, but there also exists an alternative synthesis route for CDP-diacylglycerol that takes place in the endoplasmic reticulum. This second route may supplement this pathway. All membrane-localized enzymes are coloured dark green in the image. First, dihydroxyacetone phosphate (or glycerone phosphate) from glycolysis is used by the cytosolic enzyme glycerol-3-phosphate dehydrogenase [NAD(+)] to synthesize sn-glycerol 3-phosphate. Second, the mitochondrial outer membrane enzyme glycerol-3-phosphate acyltransferase esterifies an acyl-group to the sn-1 position of sn-glycerol 3-phosphate to form 1-acyl-sn-glycerol 3-phosphate (lysophosphatidic acid or LPA). Third, the enzyme 1-acyl-sn-glycerol-3-phosphate acyltransferase converts LPA into phosphatidic acid (PA or 1,2-diacyl-sn-glycerol 3-phosphate) by esterifying an acyl-group to the sn-2 position of the glycerol backbone. PA is then transferred to the inner mitochondrial membrane to continue cardiolipin synthesis. Fourth, magnesium-dependent phosphatidate cytidylyltransferase catalyzes the conversion of PA into CDP-diacylglycerol. Fifth, CDP-diacylglycerol--glycerol-3-phosphate 3-phosphatidyltransferase synthesizes phosphatidylglycerophosphate (PGP). Sixth, phosphatidylglycerophosphatase and protein-tyrosine phosphatase dephosphorylates PGP to form phosphatidylglycerol (PG). Last, cardiolipin synthase catalyzes the synthesis of cardiolipin by transferring a phosphatidyl group from a second CDP-diacylglycerol to PG. It requires a divalent metal cation cofactor.

References
PMID 15057822, PMID 22673903, PMID 15489334, PMID 15632090